AGORA2 Escherichia coli P0305260 4: Nucleotide salvage pathway
Organism: Escherichia coli P0305260 4
4 reactions and 4 genes.

1. Adenine Phosphoribosyltransferase (ADPT), EC 2.4.2.7, 2.4.2.8
   Adenine + 5-Phospho-alpha-D-ribose 1-diphosphate → AMP + Diphosphate  (cytosol)
   Genes: ECP03052604_RS02325

2. Guanine Phosphoribosyltransferase (GUAPRT), EC 2.4.2.22, 2.4.2.7, 2.4.2.8
   Guanine + 5-Phospho-alpha-D-ribose 1-diphosphate → GMP + Diphosphate  (cytosol)
   Genes: ECP03052604_RS00570 or ECP03052604_RS19340

3. Hypoxanthine Phosphoribosyltransferase (Hypoxanthine) (HXPRT), EC 2.4.2.8
   Hypoxanthine + 5-Phospho-alpha-D-ribose 1-diphosphate → IMP + Diphosphate  (cytosol)
   Genes: ECP03052604_RS00570

4. uracil phosphoribosyltransferase (UPPRT), EC 2.4.2.9
   5-Phospho-alpha-D-ribose 1-diphosphate + uracil → Diphosphate + UMP  (cytosol)
   Genes: unknown gene and ECP03052604_RS13160